SRR9206496.asm1 (Gibbons-Lab/2021_microbiome_course_data): Cell Envelope Biosynthesis
Organism: an organism or community that the file does not name
44 reactions and 32 genes.
The model file names no subsystems; reactions are grouped by the subsystem or pathway that their identifiers have in BiGG, VMH, KEGG or MetaCyc, so a group may be only a fragment of its pathway.

1. 3-hydroxyacyl-[acyl-carrier-protein] dehydratase (n-C8:0), EC 2.3.1.-, 2.3.1.85, 2.3.1.86, 4.2.1.58, 4.2.1.59, 4.2.1.61
   (R)-3-Hydroxyoctanoyl-[acyl-carrier protein] -> H2O + Trans-Oct-2-enoyl-[acyl-carrier protein]  (cytosol)
   Genes: k141_34_133
   KEGG R04537; MetaNetX MNXR94888

2. Enoyl-[acyl-carrier-protein] reductase (NADH) (n-C8:0), EC 2.3.1.-
   H+ + NADH + Trans-Oct-2-enoyl-[acyl-carrier protein] -> NAD+ + Octanoyl-ACP (n-C8:0ACP)  (cytosol)
   Genes: k141_1_165
   MetaNetX MNXR97867

3. Fatty-acyl-ACP hydrolase, EC 3.1.2.21
   H2O + Octanoyl-ACP (n-C8:0ACP) -> Acyl carrier protein + H+ + Octanoate (n-C8:0)  (cytosol)
   MetaNetX MNXR99125

4. Acyl-[acyl-carrier-protein] synthetase  (n-C14:1), EC 6.2.1.20
   Acyl carrier protein + ATP + Tetradecenoate (n-C14:1) -> AMP + Diphosphate + Cis-tetradec-7-enoyl-[acyl-carrier protein] (n-C14:1)  (cytosol)
   Genes: k141_144_56 or k141_50_123 or (k141_144_56 and k141_47_203)
   MetaNetX MNXR95141

5. Acyl-[acyl-carrier-protein] synthetase  (n-C16:1)
   Acyl carrier protein + ATP + Hexadecenoate (n-C16:1) -> AMP + Cis-hexadec-9-enoyl-[acyl-carrier protein] (n-C16:1) + Diphosphate  (cytosol)
   Genes: k141_144_56 or k141_50_123 or (k141_144_56 and k141_47_203)
   MetaNetX MNXR95143

6. Acyl-[acyl-carrier-protein] synthetase  (n-C12:0), EC 6.2.1.
   Acyl carrier protein + ATP + Dodecanoate (n-C12:0) -> AMP + Dodecanoyl-ACP (n-C12:0ACP) + Diphosphate  (cytosol)
   Genes: k141_144_56 or k141_50_123 or (k141_144_56 and k141_47_203)
   MetaNetX MNXR95146

7. Acyl-[acyl-carrier-protein] synthetase  (n-C8:0), EC 6.2.1.
   Acyl carrier protein + ATP + Octanoate (n-C8:0) -> AMP + Octanoyl-ACP (n-C8:0ACP) + Diphosphate  (cytosol)
   Genes: k141_144_56 or k141_50_123 or (k141_144_56 and k141_47_203)
   MetaNetX MNXR95148

8. D-alanine-D-alanine ligase (reversible), EC 6.3.2.4
   2 D-Alanine + ATP <-> ADP + D-Alanyl-D-alanine + H+ + Phosphate  (cytosol)
   Genes: k141_159_92 or k141_18_7 or k141_27_35
   Rhea 11224, 11225; KEGG R01150; MetaNetX MNXR95678

9. UDP-N-acetylmuramoyl-L-alanyl-D-glutamyl-meso-2,6-diaminopimeloyl-D-alanyl-D-alanine synthetase, EC 6.3.2.10
   D-Alanyl-D-alanine + ATP + UDP-N-acetylmuramoyl-L-alanyl-D-gamma-glutamyl-meso-2,6-diaminopimelate -> ADP + H+ + Phosphate + UDP-N-acetylmuramoyl-L-alanyl-D-glutamyl-meso-2,6-diaminopimeloyl-D-alanyl-D-alanine  (cytosol)
   Genes: k141_96_57
   MetaNetX MNXR105094

10. Phospho-N-acetylmuramoyl-pentapeptide-transferase (meso-2,6-diaminopimelate), EC 2.7.8.13
   Undecaprenyl phosphate + UDP-N-acetylmuramoyl-L-alanyl-D-glutamyl-meso-2,6-diaminopimeloyl-D-alanyl-D-alanine -> Undecaprenyl-diphospho-N-acetylmuramoyl-L-alanyl-D-glutamyl-meso-2,6-diaminopimeloyl-D-alanyl-D-alanine + UMP  (cytosol)
   Genes: k141_78_21
   MetaNetX MNXR102373

11. UDP-N-acetylglucosamine-N-acetylmuramyl-(pentapeptide)pyrophosphoryl-undecaprenol N-acetylglucosamine transferase, EC 2.4.1.227
   UDP-N-acetyl-D-glucosamine + Undecaprenyl-diphospho-N-acetylmuramoyl-L-alanyl-D-glutamyl-meso-2,6-diaminopimeloyl-D-alanyl-D-alanine -> H+ + Undecaprenyl-diphospho-N-acetylmuramoyl-(N-acetylglucosamine)-L-ala-D-glu-meso-2,6-diaminopimeloyl-D-ala-D-ala + UDP  (cytosol)
   Genes: k141_78_25
   Rhea 31227, 31228; KEGG R05032, R06174; MetaNetX MNXR139325

12. Fatty-acid-CoA ligase (decanoate transport via vectoral Co-A coupling)
   ATP [cytosol] + CoA [cytosol] + Decanoate (n-C10:0) [periplasm] + H+ [periplasm] -> AMP [cytosol] + Decanoyl-CoA (n-C10:0CoA) [cytosol] + H+ [cytosol] + Diphosphate [cytosol]
   Genes: k141_121_23 or k141_128_201 or k141_29_48 or k141_50_123
   MetaNetX MNXR99142

13. Fatty-acid-CoA thioesterase (decanoate), EC 3.1.2.2
   Decanoyl-CoA (n-C10:0CoA) + H2O -> CoA + Decanoate (n-C10:0) + H+  (cytosol)
   MetaNetX MNXR99127

14. Fatty-acid-CoA ligase (dodecanoate transport via vectoral Co-A coupling)
   ATP [cytosol] + CoA [cytosol] + Dodecanoate (n-C12:0) [periplasm] + H+ [periplasm] -> AMP [cytosol] + Dodecanoyl-CoA (n-C12:0CoA) [cytosol] + H+ [cytosol] + Diphosphate [cytosol]
   Genes: k141_121_23 or k141_128_201 or k141_29_48 or k141_50_123
   MetaNetX MNXR99144

15. Fatty-acid-CoA thioesterase (dodecanoate), EC 3.1.2.2
   Dodecanoyl-CoA (n-C12:0CoA) + H2O -> CoA + Dodecanoate (n-C12:0) + H+  (cytosol)
   MetaNetX MNXR99128

16. Fatty-acid-CoA ligase (tetradecanoate transport via vectoral Co-A coupling)
   ATP [cytosol] + CoA [cytosol] + H+ [periplasm] + Tetradecanoate (n-C14:0) [periplasm] -> AMP [cytosol] + H+ [cytosol] + Diphosphate [cytosol] + Tetradecanoyl-CoA (n-C14:0CoA) [cytosol]
   Genes: k141_121_23 or k141_128_201 or k141_29_48 or k141_50_123
   MetaNetX MNXR99147

17. Fatty-acid-CoA thioesterase (tetradecanoate), EC 3.1.2.2
   H2O + Tetradecanoyl-CoA (n-C14:0CoA) -> CoA + H+ + Tetradecanoate (n-C14:0)  (cytosol)
   MetaNetX MNXR99129

18. Fatty-acid-CoA ligase (tetradecenoate transport via vectoral Co-A coupling)
   ATP [cytosol] + CoA [cytosol] + H+ [periplasm] + Tetradecenoate (n-C14:1) [periplasm] -> AMP [cytosol] + H+ [cytosol] + Diphosphate [cytosol] + Tetradecenoyl-CoA (n-C14:1CoA) [cytosol]
   Genes: k141_121_23 or k141_128_201 or k141_29_48 or k141_50_123
   MetaNetX MNXR99149

19. Fatty-acid-CoA thioesterase (tetradecenoate)
   H2O + Tetradecenoyl-CoA (n-C14:1CoA) -> CoA + H+ + Tetradecenoate (n-C14:1)  (cytosol)
   MetaNetX MNXR99130

20. Fatty-acid-CoA ligase (hexadecanoate transport via vectoral Co-A coupling)
   ATP [cytosol] + CoA [cytosol] + H+ [periplasm] + Hexadecanoate (n-C16:0) [periplasm] -> AMP [cytosol] + H+ [cytosol] + Palmitoyl-CoA (n-C16:0CoA) [cytosol] + Diphosphate [cytosol]
   Genes: k141_121_23 or k141_128_201 or k141_29_48 or k141_50_123
   Rhea 51716, 51717; MetaNetX MNXR99155

21. Fatty-acid-CoA thioesterase (hexadecanoate), EC 3.1.2.2, 3.1.2.22
   H2O + Palmitoyl-CoA (n-C16:0CoA) -> CoA + H+ + Hexadecanoate (n-C16:0)  (cytosol)
   Rhea 16645, 16646; KEGG R01274; MetaNetX MNXR99131

22. Fatty-acid-CoA ligase (hexadecenoate transport via vectoral Co-A coupling)
   ATP [cytosol] + CoA [cytosol] + H+ [periplasm] + Hexadecenoate (n-C16:1) [periplasm] -> AMP [cytosol] + H+ [cytosol] + Hexadecenoyl-CoA (n-C16:1CoA) [cytosol] + Diphosphate [cytosol]
   Genes: k141_121_23 or k141_128_201 or k141_29_48 or k141_50_123
   MetaNetX MNXR99158

23. Fatty-acid-CoA thioesterase (hexadecenoate)
   H2O + Hexadecenoyl-CoA (n-C16:1CoA) -> CoA + H+ + Hexadecenoate (n-C16:1)  (cytosol)
   MetaNetX MNXR99132

24. Fatty-acid-CoA ligase (octadecanoate transport via vectoral Co-A coupling)
   ATP [cytosol] + CoA [cytosol] + H+ [periplasm] + Octadecanoate (n-C18:0) [periplasm] -> AMP [cytosol] + H+ [cytosol] + Diphosphate [cytosol] + Stearoyl-CoA (n-C18:0CoA) [cytosol]
   Genes: k141_121_23 or k141_128_201 or k141_29_48 or k141_50_123
   Rhea 51720, 51721; MetaNetX MNXR99167

25. Fatty-acid-CoA thioesterase (octadecanoate), EC 3.1.2.2
   H2O + Stearoyl-CoA (n-C18:0CoA) -> CoA + H+ + Octadecanoate (n-C18:0)  (cytosol)
   Rhea 30139, 30140; KEGG R08174; MetaNetX MNXR99133

26. Fatty-acid-CoA ligase (octadecenoate transport via vectoral Co-A coupling)
   ATP [cytosol] + CoA [cytosol] + H+ [periplasm] + Octadecenoate (n-C18:1) [periplasm] -> AMP [cytosol] + H+ [cytosol] + Octadecenoyl-CoA (n-C18:1CoA) [cytosol] + Diphosphate [cytosol]
   Genes: k141_121_23 or k141_128_201 or k141_29_48 or k141_50_123
   MetaNetX MNXR99173

27. Fatty-acid-CoA ligase (hexanoate transport via vectoral Co-A coupling)
   ATP [cytosol] + CoA [cytosol] + H+ [periplasm] + Hexanoate (n-C6:0) [periplasm] -> AMP [cytosol] + H+ [cytosol] + Hexanoyl-CoA (n-C6:0CoA) [cytosol] + Diphosphate [cytosol]
   Genes: k141_121_23 or k141_128_201 or k141_29_48 or k141_50_123
   MetaNetX MNXR99204

28. Fatty-acid-CoA thioesterase (hexanoate)
   H2O + Hexanoyl-CoA (n-C6:0CoA) -> CoA + H+ + Hexanoate (n-C6:0)  (cytosol)
   MetaNetX MNXR99139

29. Fatty-acid-CoA ligase (octanoate transport via vectoral Co-A coupling)
   ATP [cytosol] + CoA [cytosol] + H+ [periplasm] + Octanoate (n-C8:0) [periplasm] -> AMP [cytosol] + H+ [cytosol] + Octanoyl-CoA (n-C8:0CoA) [cytosol] + Diphosphate [cytosol]
   Genes: k141_121_23 or k141_128_201 or k141_29_48 or k141_50_123
   Rhea 51824, 51825; MetaNetX MNXR99206

30. Glucosamine-1-phosphate N-acetyltransferase, EC 2.3.1.157, 2.3.1.4
   Acetyl-CoA + D-Glucosamine 1-phosphate -> N-Acetyl-D-glucosamine 1-phosphate + CoA + H+  (cytosol)
   Genes: k141_27_47 or k141_29_23 or k141_91_23
   MetaNetX MNXR99841

31. UDP-N-acetylglucosamine diphosphorylase, EC 2.7.7.23
   N-Acetyl-D-glucosamine 1-phosphate + H+ + UTP -> Diphosphate + UDP-N-acetyl-D-glucosamine  (cytosol)
   Genes: k141_27_47 or k141_29_23 or k141_91_23
   MetaNetX MNXR105033

32. UDP-N-acetylglucosamine 1-carboxyvinyltransferase, EC 2.5.1.7
   Phosphoenolpyruvate + UDP-N-acetyl-D-glucosamine -> Phosphate + UDP-N-acetyl-3-O-(1-carboxyvinyl)-D-glucosamine  (cytosol)
   Genes: k141_159_46
   Rhea 18681, 18682; KEGG R00660; MetaNetX MNXR105032

33. UDP-N-acetylenolpyruvoylglucosamine reductase, EC 1.3.1.98
   H+ + NADPH + UDP-N-acetyl-3-O-(1-carboxyvinyl)-D-glucosamine -> NADP+ + UDP-N-acetylmuramate  (cytosol)
   Genes: k141_27_143
   Rhea 12248, 12249; KEGG R03192; MetaNetX MNXR141027

34. UDP-N-acetylmuramoyl-L-alanine synthetase, EC 6.3.2.8
   L-Alanine + ATP + UDP-N-acetylmuramate -> ADP + H+ + Phosphate + UDP-N-acetylmuramoyl-L-alanine  (cytosol)
   Genes: k141_78_23 or k141_78_27
   Rhea 23372, 23373; KEGG R03193; MetaNetX MNXR141024

35. UDP-N-acetylmuramoyl-L-alanyl-D-glutamate synthetase, EC 6.3.2.9
   ATP + D-Glutamate + UDP-N-acetylmuramoyl-L-alanine -> ADP + H+ + Phosphate + UDP-N-acetylmuramoyl-L-alanyl-D-glutamate  (cytosol)
   Genes: k141_78_23
   Rhea 16429, 16430; KEGG R02783; MetaNetX MNXR105038

36. UDP-N-acetylmuramoyl-L-alanyl-D-glutamyl-meso-2,6-diaminopimelate synthetase, EC 6.3.2.13
   Meso-2,6-Diaminoheptanedioate + ATP + UDP-N-acetylmuramoyl-L-alanyl-D-glutamate -> ADP + H+ + Phosphate + UDP-N-acetylmuramoyl-L-alanyl-D-gamma-glutamyl-meso-2,6-diaminopimelate  (cytosol)
   Genes: k141_78_20
   MetaNetX MNXR105013

37. UTP-glucose-1-phosphate uridylyltransferase (irreversible), EC 2.7.7.64, 2.7.7.9
   D-Glucose 1-phosphate + H+ + UTP -> Diphosphate + UDPglucose  (cytosol)
   Genes: k141_29_10 or k141_91_23
   Rhea 19889, 19890; KEGG R00289; MetaNetX MNXR143121

38. Glutamine-fructose-6-phosphate transaminase, EC 2.6.1.16
   D-Fructose 6-phosphate + L-Glutamine -> D-Glucosamine 6-phosphate + L-Glutamate  (cytosol)
   Genes: k141_32_19
   MetaNetX MNXR100107

39. Phosphoglucosamine mutase, EC 5.4.2.10
   D-Glucosamine 1-phosphate <-> D-Glucosamine 6-phosphate  (cytosol)
   Genes: k141_1_172 or k141_56_115
   Rhea 23424, 23425; KEGG R02060; MetaNetX MNXR102526

40. Glutamate racemase, EC 5.1.1.3
   D-Glutamate <-> L-Glutamate  (cytosol)
   Genes: k141_18_16
   Rhea 12813, 12814; KEGG R00260; MetaNetX MNXR100288

41. Mannose-1-phosphate guanylyltransferase (GDP), EC 2.7.7.22
   GDP + H+ + D-Mannose 1-phosphate -> GDP-D-mannose + Phosphate  (cytosol)
   Genes: k141_121_22 or k141_29_10 or k141_32_23
   Rhea 12905, 12906; KEGG R00883; MetaNetX MNXR101376

42. Myo-inositol 1-phosphatase, EC 3.1.3.25
   H2O + 1D-myo-Inositol 1-phosphate -> Myo-Inositol + Phosphate  (cytosol)
   Genes: k141_121_42
   Rhea 27670, 27671; KEGG R01185; MetaNetX MNXR101570

43. Undecaprenyl-diphosphatase
   H2O + Undecaprenyl diphosphate -> H+ + Phosphate + Undecaprenyl phosphate  (cytosol)
   Genes: k141_41_9 or k141_70_57
   Rhea 17069, 17070; MetaNetX MNXR105042

44. Undecaprenyl-diphosphatase (periplasm)
   H2O + Undecaprenyl diphosphate -> H+ + Phosphate + Undecaprenyl phosphate  (extracellular space)
   Genes: k141_70_57
   Rhea 17069, 17070; MetaNetX MNXR105042

Genes: k141_34_133, k141_144_56, k141_50_123, k141_47_203, k141_159_92, k141_18_7, k141_27_35, k141_1_165, k141_121_23, k141_128_201, k141_29_48, k141_27_47, k141_29_23, k141_91_23, k141_29_10, k141_32_19, k141_18_16, k141_121_22, k141_32_23, k141_121_42, k141_78_21, k141_1_172, k141_56_115, k141_78_20, k141_159_46, k141_78_25, k141_78_23, k141_78_27, k141_27_143, k141_41_9, k141_70_57, k141_96_57